KBase model GCF_000816845.1: Riboflavin metabolism
Organism: Rhizobium gallicum bv. gallicum R602sp
9 reactions and 6 genes.
The model file names no subsystems; reactions are grouped by the subsystem or pathway that their identifiers have in BiGG, VMH, KEGG or MetaCyc, so a group may be only a fragment of its pathway.

reaction | equation | compartment | EC | gene rule | PMID
D-ribulose 5-phosphate formate-lyase (L-3,4-dihydroxybutan-2-one 4-phosphate-forming) | D-Ribulose5-phosphate → Formate + H+ + 3-4-dihydroxy-2-butanone4-phosphate | cytosol | 4.1.99.12 | RGR602_RS04865 and RGR602_RS32070 | -
5-amino-6-(D-ribitylamino)uracil butanedionetransferase | 4--1-D-Ribitylamino-5-aminouracil + 3-4-dihydroxy-2-butanone4-phosphate ⇌ 2 H2O + Phosphate + H+ + 6-7-Dimethyl-8--1-D-ribityllumazine | cytosol | 2.5.1.78 | RGR602_RS06930 | -
6,7-Dimethyl-8-(1-D-ribityl)lumazine:6,7-dimethyl-8-(1-D-ribityl)lumazine 2,3-butanediyltransferase | H+ + 2 6-7-Dimethyl-8--1-D-ribityllumazine → Riboflavin + 4--1-D-Ribitylamino-5-aminouracil | cytosol | 2.5.1.9 | RGR602_RS06910 | -
ATP:riboflavin 5'-phosphotransferase | ATP + Riboflavin ⇌ ADP + FMN + H+ | cytosol | 2.7.1.26 | RGR602_RS04405 | -
ATP:FMN adenylyltransferase | ATP + FMN → PPi + FAD | cytosol | 2.7.7.2 | RGR602_RS04405 | -
GTP 7,8-8,9-dihydrolase (diphosphate-forming) | 3 H2O + GTP → PPi + Formate + 3 H+ + 2,5-Diamino-6-(5'-phosphoribosylamino)-4-pyrimidineone | cytosol | 3.5.4.25 | RGR602_RS04865 and RGR602_RS32070 | -
2,5-Diamino-6-hydroxy-4-(5-phosphoribosylamino)-pyrimidine 2-aminohydrolase | H2O + H+ + 2,5-Diamino-6-(5'-phosphoribosylamino)-4-pyrimidineone → NH3 + 5-Amino-6--5-phosphoribosylaminouracil | cytosol | 3.5.4.26 | RGR602_RS06905 | -
5-amino-6-(5-phosphoribitylamino)uracil:NADP+ 1'-oxidoreductase | NADP + 5-Amino-6--5-phosphoribitylaminouracil ⇌ NADPH + H+ + 5-Amino-6--5-phosphoribosylaminouracil | cytosol | 1.1.1.193 | RGR602_RS06905 | -
pyrimidine phosphatase | H2O + 5-Amino-6--5-phosphoribitylaminouracil → Phosphate + 4--1-D-Ribitylamino-5-aminouracil | cytosol | 3.1.3.-, 3.1.3.104 | - | -

Genes: RGR602_RS04865, RGR602_RS32070, RGR602_RS04405, RGR602_RS06930, RGR602_RS06910, RGR602_RS06905